One subsystem of AGORA2 Escherichia coli TA124, a genome-scale metabolic model of Escherichia coli TA124, version 2.01: 10 reactions and 14 genes.

1. glutamate racemase, EC 5.1.1.3
   D-Glutamate <=> L-glutamate  (cytosol)
   Genes: 656435.3.3657.peg

2. 4-aminobutyrate transaminase, EC 2.6.1.19
   4-Aminobutanoate + 2-Oxoglutarate <=> L-glutamate + Succinic semialdehyde  (cytosol)
   Genes: ESRG_RS19300

3. L-Alanine Transaminase, EC 2.6.1.2
   2-Oxoglutarate + L-alanine <=> L-glutamate + Pyruvate  (cytosol)
   Genes: 656435.3.3049.peg

4. Glutamine Synthetase, EC 6.3.1.2
   ATP + L-glutamate + Ammonium => ADP + L-glutamine + proton + hydrogenphosphate  (cytosol)
   Genes: 656435.3.3764_18.peg

5. glutaminase, EC 1.4.1.13, 1.4.7.1, 3.5.1.2, 3.5.1.38, 4.3.3.6, 6.3.4.2, 6.3.5.2, 6.3.5.4, 6.3.5.5
   L-glutamine + Water => L-glutamate + Ammonium  (cytosol)
   Genes: 656435.3.3234.peg or 656435.3.4027.peg

6. Glutamate Decarboxylase, EC 4.1.1.15
   L-glutamate + proton => 4-Aminobutanoate + Carbon dioxide  (cytosol)
   Genes: ESRG_RS06905 or ESRG_RS03310

7. L-Glutamate:NADP+ oxidoreductase (transaminating), EC 1.4.1.13
   2 L-glutamate + Nicotinamide adenine dinucleotide phosphate <=> 2-Oxoglutarate + L-glutamine + proton + Nicotinamide adenine dinucleotide phosphate - reduced  (cytosol)
   Genes: (ESRG_RS19105 or ESRG_RS22140) and ESRG_RS22135

8. glutamate synthase (NADH2), EC 1.4.1.13
   2-Oxoglutarate + L-glutamine + proton + Nicotinamide adenine dinucleotide - reduced => 2 L-glutamate + Nicotinamide adenine dinucleotide  (cytosol)
   Genes: 656435.3.53_2.peg or 656435.3.54_1.peg

9. 1-pyrroline-5-carboxylate dehydrogenase, EC 1.5.1.12
   1-Pyrroline-5-carboxylate + 2 Water + Nicotinamide adenine dinucleotide => L-glutamate + proton + Nicotinamide adenine dinucleotide - reduced  (cytosol)
   Genes: ESRG_RS17165

10. 1-pyrroline-5-carboxylate dehydrogenase, EC 1.5.1.12
   L-Glutamate 5-semialdehyde + Water + Nicotinamide adenine dinucleotide => L-glutamate + 2 proton + Nicotinamide adenine dinucleotide - reduced  (cytosol)
   Genes: ESRG_RS17165

Subsystem: Glutamate metabolism